glycolysis I (from glucose 6-phosphate) in an organism or community that the file does not name
Subsystem of bin_143 (David-Lee86/min-com-choc), a genome-scale metabolic model of an organism or community that the file does not name. It holds 12 reactions and 10 genes.

reaction | equation | compartment | EC | gene rule | PMID
2-Phospho-D-glycerate 2,3-phosphomutase | 2-phospho-D-glycerate <=> 3-phospho-D-glycerate | cytosol | - | (bin_143_contig2_275951_276307_+) or (bin_143_contig2_276307_277488_+) | -
ATP:3-phospho-D-glycerate 1-phosphotransferase | 3-phospho-D-glycerate + ATP <=> 3-phospho-D-glyceroyl phosphate + ADP | cytosol | - | - | -
D-Glyceraldehyde-3-phosphate:NAD+ oxidoreductase(phosphorylating) | D-glyceraldehyde 3-phosphate + phosphate + NAD+ <=> H+ + 3-phospho-D-glyceroyl phosphate + NADH | cytosol | - | - | -
2-Phospho-D-glycerate 2,3-phosphomutase | 2-phospho-D-glycerate <=> 3-phospho-D-glycerate | cytosol | - | - | -
beta-D-Glucose 6-phosphate ketol-isomerase | α-D-glucose 6-phosphate <=> β-D-fructofuranose 6-phosphate | cytosol | - | (bin_143_contig3_88266_89336_+) or (bin_143_contig3_89341_90207_+) or (bin_143_contig3_90231_91121_+) | -
6-phosphofructokinase | ATP + β-D-fructofuranose 6-phosphate => H+ + ADP + β-D-fructofuranose 1,6-bisphosphate | cytosol | - | - | -
D-fructose 1,6-diphosphatase | β-D-fructofuranose 1,6-bisphosphate + H2O => β-D-fructofuranose 6-phosphate + phosphate | cytosol | - | bin_143_contig6_32399_33397_+ | -
1,6-Diphosphofructose aldolase | β-D-fructofuranose 1,6-bisphosphate <=> glycerone phosphate + D-glyceraldehyde 3-phosphate | cytosol | - | (bin_143_contig14_75525_76115_-) or (bin_143_contig14_75202_75564_-) | -
D-Glyceraldehyde-3-phosphate ketol-isomerase | D-glyceraldehyde 3-phosphate <=> glycerone phosphate | cytosol | - | bin_143_contig2_23470_24210_- | -
2-Phospho-D-glycerate hydro-lyase | 2-phospho-D-glycerate <=> phosphoenolpyruvate + H2O | cytosol | - | bin_143_contig2_144728_146008_+ | -
ATP:pyruvate O2-phosphotransferase | H+ + phosphoenolpyruvate + ADP => pyruvate + ATP | cytosol | - | - | -
ATP:pyruvate,water phosphotransferase | H2O + pyruvate + ATP <=> 2 H+ + phosphate + phosphoenolpyruvate + AMP | cytosol | - | - | -

Genes: bin_143_contig2_275951_276307_+, bin_143_contig2_276307_277488_+, bin_143_contig3_88266_89336_+, bin_143_contig3_89341_90207_+, bin_143_contig3_90231_91121_+, bin_143_contig2_23470_24210_-, bin_143_contig2_144728_146008_+, bin_143_contig6_32399_33397_+, bin_143_contig14_75525_76115_-, bin_143_contig14_75202_75564_-